Cardiolipin Biosynthesis CL(a-13:0/i-16:0/a-17:0/a-15:0) (SMP0046601, PW047507)

Organism: Homo sapiens
Category: Disease

Description
Cardiolipin (CL) is an important component of the inner mitochondrial membrane where it constitutes about 20% of the total lipid composition. It is essential for the optimal function of numerous enzymes that are involved in mitochondrial energy metabolism. (Wikipedia) Cardiolipin biosynthesis occurs mainly in the mitochondria, but there also exists an alternative synthesis route for CDP-diacylglycerol that takes place in the endoplasmic reticulum. This second route may supplement this pathway. All membrane-localized enzymes are coloured dark green in the image. First, dihydroxyacetone phosphate (or glycerone phosphate) from glycolysis is used by the cytosolic enzyme glycerol-3-phosphate dehydrogenase [NAD(+)] to synthesize sn-glycerol 3-phosphate. Second, the mitochondrial outer membrane enzyme glycerol-3-phosphate acyltransferase esterifies an acyl-group to the sn-1 position of sn-glycerol 3-phosphate to form 1-acyl-sn-glycerol 3-phosphate (lysophosphatidic acid or LPA). Third, the enzyme 1-acyl-sn-glycerol-3-phosphate acyltransferase converts LPA into phosphatidic acid (PA or 1,2-diacyl-sn-glycerol 3-phosphate) by esterifying an acyl-group to the sn-2 position of the glycerol backbone. PA is then transferred to the inner mitochondrial membrane to continue cardiolipin synthesis. Fourth, magnesium-dependent phosphatidate cytidylyltransferase catalyzes the conversion of PA into CDP-diacylglycerol. Fifth, CDP-diacylglycerol--glycerol-3-phosphate 3-phosphatidyltransferase synthesizes phosphatidylglycerophosphate (PGP). Sixth, phosphatidylglycerophosphatase and protein-tyrosine phosphatase dephosphorylates PGP to form phosphatidylglycerol (PG). Last, cardiolipin synthase catalyzes the synthesis of cardiolipin by transferring a phosphatidyl group from a second CDP-diacylglycerol to PG. It requires a divalent metal cation cofactor. Newly synthesized cardiolipins undergo remodeling, a process carried out by the enzyme tafazzin. A mutated tafazzin gene disrupts this post-synthetic remodeling and causes Barth syndrome (BTHS), an X-linked human disease (PMID: 16973164). BTHS patients seem to lack acyl specificity and consequently, many potential cardiolipin species can exist (PMID: 16226238).

Reactions
1. NADH + Dihydroxyacetone phosphate + Hydrogen Ion => NAD + Glycerol 3-phosphate; catalyst: Glycerol-3-phosphate dehydrogenase [NAD(+)], cytoplasmic (GPD1)
2. Anteisotridecanoyl-CoA + Glycerol 3-phosphate => Coenzyme A + LPA(a-13:0/0:0); catalyst: Glycerol-3-phosphate acyltransferase 1, mitochondrial (GPAM)
3. Isohexadecanoyl-CoA + LPA(a-13:0/0:0) => Coenzyme A + PA(a-13:0/i-16:0); catalyst: 1-acyl-sn-glycerol-3-phosphate acyltransferase epsilon (AGPAT5)
4. Cytidine triphosphate + PA(a-13:0/i-16:0) => CDP-DG(a-13:0/i-16:0) + Pyrophosphate; catalyst: Phosphatidate cytidylyltransferase 2 (CDS2); EC 2.7.7.41
5. CDP-DG(a-13:0/i-16:0) + Glycerol 3-phosphate => Cytidine monophosphate + PGP(a-13:0/i-16:0); catalyst: CDP-diacylglycerol--glycerol-3-phosphate 3-phosphatidyltransferase, mitochondrial (PGS1); EC 2.7.8.5
6. Water + PGP(a-13:0/i-16:0) => Phosphate + PG(a-13:0/i-16:0); catalyst: Phosphatidylglycerophosphatase and protein-tyrosine phosphatase 1 (PTPMT1)
7. CDP-DG(a-17:0/a-15:0) + PG(a-13:0/i-16:0) => Cytidine monophosphate + CL(a-13:0/i-16:0/a-17:0/a-15:0); catalyst: Cardiolipin synthase (CRLS1)

Linked pathways
Glycolysis via Dihydroxyacetone phosphate

Proteins
Phosphatidate cytidylyltransferase 2 (CDS2, O95674); Cardiolipin synthase (CRLS1, Q9UJA2); CDP-diacylglycerol--glycerol-3-phosphate 3-phosphatidyltransferase, mitochondrial (PGS1, Q32NB8); Glycerol-3-phosphate acyltransferase 1, mitochondrial (GPAM, Q9HCL2); Glycerol-3-phosphate dehydrogenase [NAD(+)], cytoplasmic (GPD1, P21695); Phosphatidylglycerophosphatase and protein-tyrosine phosphatase 1 (PTPMT1, Q8WUK0); 1-acyl-sn-glycerol-3-phosphate acyltransferase epsilon (AGPAT5, Q9NUQ2)

Metabolites
Anteisotridecanoyl-CoA; CDP-DG(a-13:0/i-16:0); CDP-DG(a-17:0/a-15:0); CL(a-13:0/i-16:0/a-17:0/a-15:0); Coenzyme A; Cytidine monophosphate; Cytidine triphosphate; Dihydroxyacetone phosphate; Glycerol 3-phosphate; Hydrogen Ion; Isohexadecanoyl-CoA; LPA(a-13:0/0:0); NAD; NADH; PA(a-13:0/i-16:0); PG(a-13:0/i-16:0); PGP(a-13:0/i-16:0); Phosphate; Pyrophosphate; Water

References
PMID 16678169, PMID 21173190, PMID 22409430, PMID 18238778, PMID 16460752, PMID 24549054, PMID 7772607, PMID 14702039, PMID 17974005